Pathway: Metabolic pathways - Paludibacterium flexuosum (part 1 of 2)
KEGG pathway pflx01100
Organism: Paludibacterium flexuosum (Prokaryotes > Bacteria > Betaproteobacteria > Paludibacterium)
Derived from the reference map by orthology, which does not show that the pathway is active here.
Only part of this genome's gene assignments is listed here.
Class: Pathway map

## Citrate cycle, first carbon oxidation, oxaloacetate => 2-oxoglutarate (module M00010, complete in this genome)
Step 1: Oxaloacetate + Acetyl-CoA <=> Citrate. Citrate + CoA <=> Acetyl-CoA + H2O + Oxaloacetate (R00351, EC 2.3.3.5). Catalysed by 2-methylcitrate synthase: prpC (THUN1379_09550).
Step 2: Citrate <=> Isocitrate. Citrate <=> cis-Aconitate + H2O (R01325, EC 4.2.1.3). Catalysed by aconitate hydratase 2 / 2-methylisocitrate dehydratase: acnB (THUN1379_09670). Then: Isocitrate <=> cis-Aconitate + H2O (R01900, EC 4.2.1.3). Catalysed by aconitate hydratase 2 / 2-methylisocitrate dehydratase: acnB. Alternatively: Citrate <=> Isocitrate (R01324, EC 4.2.1.3). Catalysed by aconitate hydratase 2 / 2-methylisocitrate dehydratase: acnB.
Step 3: Isocitrate <=> 2-Oxoglutarate. Isocitrate + NADP+ <=> Oxalosuccinate + NADPH + H+ (R01899, EC 1.1.1.42). Catalysed by isocitrate dehydrogenase: icd (THUN1379_15750). Then: Oxalosuccinate <=> 2-Oxoglutarate + CO2 (R00268, EC 1.1.1.42). Catalysed by isocitrate dehydrogenase: icd. Alternatively: Isocitrate + NADP+ <=> 2-Oxoglutarate + CO2 + NADPH + H+ (R00267, EC 1.1.1.42). Catalysed by isocitrate dehydrogenase: icd.

## De novo purine biosynthesis, PRPP + glutamine => IMP (module M00048, complete in this genome)
Step 1: 5-Phospho-alpha-D-ribose 1-diphosphate + L-Glutamine <=> 5-Phosphoribosylamine. 5-Phosphoribosylamine + Diphosphate + L-Glutamate <=> L-Glutamine + 5-Phospho-alpha-D-ribose 1-diphosphate + H2O (R01072, EC 2.4.2.14). Catalysed by amidophosphoribosyltransferase: purF (THUN1379_07440).
Step 2: 5-Phosphoribosylamine <=> 5'-Phosphoribosylglycinamide. Reaction R04144.
Step 3: 5'-Phosphoribosylglycinamide <=> 5'-Phosphoribosyl-N-formylglycinamide. Reaction R04325 or R06974.
Step 4: 5'-Phosphoribosyl-N-formylglycinamide <=> 2-(Formamido)-N1-(5'-phosphoribosyl)acetamidine. ATP + 5'-Phosphoribosyl-N-formylglycinamide + L-Glutamine + H2O <=> ADP + Orthophosphate + 2-(Formamido)-N1-(5'-phosphoribosyl)acetamidine + L-Glutamate (R04463, EC 6.3.5.3). Catalysed by phosphoribosylformylglycinamidine synthase: purL (THUN1379_07270).
Step 5: 2-(Formamido)-N1-(5'-phosphoribosyl)acetamidine <=> Aminoimidazole ribotide. ATP + 2-(Formamido)-N1-(5'-phosphoribosyl)acetamidine <=> ADP + Orthophosphate + Aminoimidazole ribotide (R04208, EC 6.3.3.1). Catalysed by phosphoribosylformylglycinamidine cyclo-ligase: purM (THUN1379_29750).
Step 6: Aminoimidazole ribotide <=> 5-Carboxyamino-1-(5-phospho-D-ribosyl)imidazole. Reaction R07404.
Step 7: 5-Carboxyamino-1-(5-phospho-D-ribosyl)imidazole <=> 1-(5-Phospho-D-ribosyl)-5-amino-4-imidazolecarboxylate. Reaction R07405.
Step 8: 1-(5-Phospho-D-ribosyl)-5-amino-4-imidazolecarboxylate <=> 1-(5'-Phosphoribosyl)-5-amino-4-(N-succinocarboxamide)-imidazole. Reaction R04591.
Step 9: 1-(5'-Phosphoribosyl)-5-amino-4-(N-succinocarboxamide)-imidazole <=> 1-(5'-Phosphoribosyl)-5-amino-4-imidazolecarboxamide. 1-(5'-Phosphoribosyl)-5-amino-4-(N-succinocarboxamide)-imidazole <=> Fumarate + 1-(5'-Phosphoribosyl)-5-amino-4-imidazolecarboxamide (R04559, EC 4.3.2.2). Catalysed by adenylosuccinate lyase: purB (THUN1379_28190).
Step 10: 1-(5'-Phosphoribosyl)-5-amino-4-imidazolecarboxamide <=> 1-(5'-Phosphoribosyl)-5-formamido-4-imidazolecarboxamide. 10-Formyltetrahydrofolate + 1-(5'-Phosphoribosyl)-5-amino-4-imidazolecarboxamide <=> Tetrahydrofolate + 1-(5'-Phosphoribosyl)-5-formamido-4-imidazolecarboxamide (R04560, EC 2.1.2.3). Catalysed by phosphoribosylaminoimidazolecarboxamide formyltransferase / IMP cyclohydrolase: purH (THUN1379_23570).
Step 11: 1-(5'-Phosphoribosyl)-5-formamido-4-imidazolecarboxamide <=> IMP. IMP + H2O <=> 1-(5'-Phosphoribosyl)-5-formamido-4-imidazolecarboxamide (R01127, EC 3.5.4.10). Catalysed by phosphoribosylaminoimidazolecarboxamide formyltransferase / IMP cyclohydrolase: purH.

## Cysteine biosynthesis, serine => cysteine (module M00021, complete in this genome)
Step 1: L-Serine <=> O-Acetyl-L-serine. L-Serine + Acetyl-CoA <=> O-Acetyl-L-serine + CoA (R00586, EC 2.3.1.30). Catalysed by serine O-acetyltransferase: cysE (THUN1379_19400).
Step 2: O-Acetyl-L-serine + Hydrogen sulfide <=> L-Cysteine. O-Acetyl-L-serine + Hydrogen sulfide <=> L-Cysteine + Acetate (R00897, EC 2.5.1.47). Catalysed by cysteine synthase: cysK (THUN1379_05310).

## Adenine ribonucleotide biosynthesis, IMP => ADP,ATP (module M00049, complete in this genome)
Step 1: IMP <=> N6-(1,2-Dicarboxyethyl)-AMP. Reaction R01135.
Step 2: N6-(1,2-Dicarboxyethyl)-AMP <=> AMP. N6-(1,2-Dicarboxyethyl)-AMP <=> Fumarate + AMP (R01083, EC 4.3.2.2). Catalysed by adenylosuccinate lyase: purB.
Step 3: AMP => ADP. Reaction R00127 or R00333.
Step 4: ADP <=> ATP. ATP + NDP <=> ADP + Nucleoside triphosphate (R00331, EC 2.7.4.6). Catalysed by nucleoside-diphosphate kinase: ndk (THUN1379_33210).

## Proline degradation, proline => glutamate (module M00970, complete in this genome)
Step 1: L-Proline <=> (S)-1-Pyrroline-5-carboxylate. L-Proline + Quinone <=> (S)-1-Pyrroline-5-carboxylate + Hydroquinone (R01253, EC 1.5.5.2). Catalysed by RHH-type transcriptional regulator, proline utilization regulon repressor / proline dehydrogenase / delta 1-pyrroline-5-carboxylate dehydrogenase: putA (THUN1379_00070).
Step 2: (S)-1-Pyrroline-5-carboxylate <=> L-Glutamate 5-semialdehyde. L-Glutamate 5-semialdehyde <=> (S)-1-Pyrroline-5-carboxylate + H2O (R03314). Non-enzymatic.
Step 3: L-Glutamate 5-semialdehyde <=> L-Glutamate. L-Glutamate 5-semialdehyde + NADP+ + H2O <=> L-Glutamate + NADPH + H+ (R13148, EC 1.2.1.88). Catalysed by RHH-type transcriptional regulator, proline utilization regulon repressor / proline dehydrogenase / delta 1-pyrroline-5-carboxylate dehydrogenase: putA.

## Citrate cycle (TCA cycle, Krebs cycle) (module M00009, partly present)
Step 1: Acetyl-CoA + Oxaloacetate <=> Citrate. Reaction R00351 (prpC), as in step 1 of module M00010.
Step 2: Citrate <=> Isocitrate. Reaction R01325 (acnB), as in step 2 of module M00010. Then: Reaction R01900 (acnB), as in step 2 of module M00010. Alternatively: Reaction R01324 (acnB), as in step 2 of module M00010.
Step 3: Isocitrate <=> 2-Oxoglutarate. Reaction R01899 (icd), as in step 3 of module M00010. Then: Reaction R00268 (icd), as in step 3 of module M00010. Alternatively: Reaction R00267 (icd), as in step 3 of module M00010.
Step 4: 2-Oxoglutarate + Enzyme N6-(lipoyl)lysine => [Dihydrolipoyllysine-residue succinyltransferase] S-succinyldihydrolipoyllysine. Reaction R00621 then R03316 or R01700.
Step 5: [Dihydrolipoyllysine-residue succinyltransferase] S-succinyldihydrolipoyllysine => Succinyl-CoA + Enzyme N6-(dihydrolipoyl)lysine. Reaction R02570.
Step 6: Enzyme N6-(dihydrolipoyl)lysine <=> Enzyme N6-(lipoyl)lysine. Enzyme N6-(dihydrolipoyl)lysine + NAD+ <=> Enzyme N6-(lipoyl)lysine + NADH + H+ (R07618, EC 1.8.1.4). Catalysed by dihydrolipoyl dehydrogenase: lpdA_1 (THUN1379_23510).
Step 7: Succinyl-CoA <=> Succinate. ATP + Succinate + CoA <=> ADP + Orthophosphate + Succinyl-CoA (R00405, EC 6.2.1.5). Catalysed by succinyl-CoA synthetase alpha subunit: sucD (THUN1379_31650); succinyl-CoA synthetase beta subunit: sucC (THUN1379_31640).
Step 8: Succinate <=> Fumarate. Reaction R02164.
Step 9: Fumarate <=> (S)-Malate. (S)-Malate <=> Fumarate + H2O (R01082, EC 4.2.1.2). Catalysed by fumarate hydratase, class II: fumC (THUN1379_06420).
Step 10: (S)-Malate <=> Oxaloacetate. Reaction R00342 or R00361.

## Deoxyribonucleotide biosynthesis, ADP/GDP/CDP/UDP => dATP/dGTP/dCTP/dUTP (module M00053, partly present)
Step 1: ADP <=> dADP. Reaction R02017.
Step 2: dADP <=> dATP. ATP + dADP <=> ADP + dATP (R01137, EC 2.7.4.6). Catalysed by nucleoside-diphosphate kinase: ndk.
Step 3: New starting compound: GDP <=> dGDP. Reaction R02019.
Step 4: dGDP <=> dGTP. ATP + dGDP <=> ADP + dGTP (R01857, EC 2.7.4.6). Catalysed by nucleoside-diphosphate kinase: ndk.
Step 5: New starting compound: CDP <=> dCDP. Reaction R02024.
Step 6: dCDP <=> dCTP. ATP + dCDP <=> ADP + dCTP (R02326, EC 2.7.4.6). Catalysed by nucleoside-diphosphate kinase: ndk.
Step 7: New starting compound: UDP <=> dUDP. Reaction R02018.
Step 8: dUDP <=> dUTP. ATP + dUDP <=> ADP + dUTP (R02331, EC 2.7.4.6). Catalysed by nucleoside-diphosphate kinase: ndk.

## UDP-MurNAc biosynthesis, Fru-6P => UDP-MurNAc (module M00995, partly present)
Step 1: D-Fructose 6-phosphate <=> D-Glucosamine 6-phosphate. L-Glutamine + D-Fructose 6-phosphate <=> L-Glutamate + D-Glucosamine 6-phosphate (R00768, EC 2.6.1.16). Catalysed by glutamine---fructose-6-phosphate transaminase (isomerizing): glmS_2 (THUN1379_25420).
Step 2: D-Glucosamine 6-phosphate <=> alpha-D-Glucosamine 1-phosphate. Reaction R02060.
Step 3: alpha-D-Glucosamine 1-phosphate <=> N-Acetyl-alpha-D-glucosamine 1-phosphate. Acetyl-CoA + alpha-D-Glucosamine 1-phosphate <=> CoA + N-Acetyl-alpha-D-glucosamine 1-phosphate (R05332, EC 2.3.1.157). Catalysed by bifunctional UDP-N-acetylglucosamine pyrophosphorylase / glucosamine-1-phosphate N-acetyltransferase: glmU (THUN1379_25410).
Step 4: N-Acetyl-alpha-D-glucosamine 1-phosphate <=> UDP-N-acetyl-alpha-D-glucosamine. UTP + N-Acetyl-alpha-D-glucosamine 1-phosphate <=> Diphosphate + UDP-N-acetyl-alpha-D-glucosamine (R00416, EC 2.7.7.23). Catalysed by bifunctional UDP-N-acetylglucosamine pyrophosphorylase / glucosamine-1-phosphate N-acetyltransferase: glmU.
Step 5: UDP-N-acetyl-alpha-D-glucosamine <=> UDP-N-acetyl-3-(1-carboxyvinyl)-D-glucosamine. Phosphoenolpyruvate + UDP-N-acetyl-alpha-D-glucosamine <=> UDP-N-acetyl-3-(1-carboxyvinyl)-D-glucosamine + Orthophosphate (R00660, EC 2.5.1.7). Catalysed by UDP-N-acetylglucosamine 1-carboxyvinyltransferase: murA (THUN1379_23040).
Step 6: UDP-N-acetyl-3-(1-carboxyvinyl)-D-glucosamine <=> UDP-N-acetylmuramate. Reaction R03191 or R03192.

## Guanine ribonucleotide biosynthesis, IMP => GDP,GTP (module M00050, partly present)
Step 1: IMP <=> Xanthosine 5'-phosphate. Reaction R01130.
Step 2: Xanthosine 5'-phosphate <=> GMP. ATP + Xanthosine 5'-phosphate + Ammonia <=> AMP + Diphosphate + GMP (R01230, EC 6.3.5.2). Catalysed by GMP synthase (glutamine-hydrolysing): guaA (THUN1379_14010). Alternatively: ATP + Xanthosine 5'-phosphate + L-Glutamine + H2O <=> AMP + Diphosphate + GMP + L-Glutamate (R01231, EC 6.3.5.2). Catalysed by GMP synthase (glutamine-hydrolysing): guaA.
Step 3: GMP <=> GDP. Reaction R00332.
Step 4: GDP <=> GTP. ATP + GDP <=> ADP + GTP (R00330, EC 2.7.4.6). Catalysed by nucleoside-diphosphate kinase: ndk.

## Pyrimidine ribonucleotide biosynthesis, UMP => UDP/UTP,CDP/CTP (module M00052, partly present)
Step 1: UMP <=> UDP. ATP + UMP <=> ADP + UDP (R00158, EC 2.7.4.22). Catalysed by uridylate kinase: pyrH (THUN1379_05080).
Step 2: UDP <=> UTP. ATP + UDP <=> ADP + UTP (R00156, EC 2.7.4.6). Catalysed by nucleoside-diphosphate kinase: ndk.
Step 3: UTP <=> CTP. Reaction R00571 or R00573.
Step 4: CTP <=> CDP. ATP + CDP <=> ADP + CTP (R00570, EC 2.7.4.6). Catalysed by nucleoside-diphosphate kinase: ndk.

## Glycine cleavage system (module M00621, partly present)
Step 1: Glycine + Lipoylprotein <=> [Protein]-S8-aminomethyldihydrolipoyllysine + CO2. Reaction R03425.
Step 2: [Protein]-S8-aminomethyldihydrolipoyllysine + Tetrahydrofolate <=> Dihydrolipoylprotein + 5,10-Methylenetetrahydrofolate + Ammonia (R04125, EC 2.1.2.10). Catalysed by glycine cleavage system T protein (aminomethyltransferase): gcvT (THUN1379_13640).
Step 3: Dihydrolipoylprotein <=> Lipoylprotein. Dihydrolipoylprotein + NAD+ <=> Lipoylprotein + NADH + H+ (R03815, EC 1.8.1.4). Catalysed by dihydrolipoyl dehydrogenase: lpdA_1.
Step 4: From the substrate of step 2: Glycine + Tetrahydrofolate <=> Ammonia + 5,10-Methylenetetrahydrofolate. Glycine + Tetrahydrofolate + NAD+ <=> 5,10-Methylenetetrahydrofolate + Ammonia + CO2 + NADH + H+ (R01221, EC 1.4.1.27). Catalysed by dihydrolipoyl dehydrogenase: lpdA_1; glycine cleavage system T protein (aminomethyltransferase): gcvT.

## Methionine degradation (module M00035, partly present)
Step 1: L-Methionine <=> S-Adenosyl-L-methionine. Orthophosphate + Diphosphate + S-Adenosyl-L-methionine <=> ATP + L-Methionine + H2O (R00177, EC 2.5.1.6). Catalysed by S-adenosylmethionine synthetase: metK (THUN1379_16340).
Step 2: S-Adenosyl-L-methionine <=> S-Adenosyl-L-homocysteine. Reaction R04858.
Step 3: S-Adenosyl-L-homocysteine <=> L-Homocysteine. S-Adenosyl-L-homocysteine + H2O <=> Adenosine + L-Homocysteine (R00192, EC 3.13.2.1). Catalysed by adenosylhomocysteinase: ahcY (THUN1379_16330).
Step 4: L-Serine + L-Homocysteine <=> L-Cystathionine. Reaction R01290.

## Further reactions
- Acetyl-[acyl-carrier protein] + Malonyl-[acyl-carrier protein] <=> Acetoacetyl-[acp]. Acetyl-[acyl-carrier protein] + Malonyl-[acyl-carrier protein] <=> Acetoacetyl-[acp] + CO2 + Acyl-carrier protein (R04355, EC 2.3.1.179). Catalysed by 3-oxoacyl-[acyl-carrier-protein] synthase II: fabF (THUN1379_13290).
- But-2-enoyl-[acyl-carrier protein] <=> Butyryl-[acp]. Butyryl-[acp] + NAD+ <=> But-2-enoyl-[acyl-carrier protein] + NADH + H+ (R04429, EC 1.3.1.9). Catalysed by enoyl-[acyl-carrier protein] reductase I: fabI_1 (THUN1379_00130).
- But-2-enoyl-[acyl-carrier protein] <=> Butyryl-[acp]. Butyryl-[acp] + NADP+ <=> But-2-enoyl-[acyl-carrier protein] + NADPH + H+ (R04430, EC 1.3.1.10). Catalysed by enoyl-[acyl-carrier protein] reductase I: fabI_1.
- Butyryl-[acp] + Malonyl-[acyl-carrier protein] <=> 3-Oxohexanoyl-[acp]. Butyryl-[acp] + Malonyl-[acyl-carrier protein] <=> 3-Oxohexanoyl-[acp] + CO2 + Acyl-carrier protein (R04952, EC 2.3.1.179). Catalysed by 3-oxoacyl-[acyl-carrier-protein] synthase II: fabF.
- trans-Hex-2-enoyl-[acp] <=> Hexanoyl-[acp]. Hexanoyl-[acp] + NAD+ <=> trans-Hex-2-enoyl-[acp] + NADH + H+ (R04955, EC 1.3.1.9). Catalysed by enoyl-[acyl-carrier protein] reductase I: fabI_1.
- trans-Hex-2-enoyl-[acp] <=> Hexanoyl-[acp]. Hexanoyl-[acp] + NADP+ <=> trans-Hex-2-enoyl-[acp] + NADPH + H+ (R04956, EC 1.3.1.10). Catalysed by enoyl-[acyl-carrier protein] reductase I: fabI_1.
- Hexanoyl-[acp] + Malonyl-[acyl-carrier protein] <=> 3-Oxooctanoyl-[acp]. Hexanoyl-[acp] + Malonyl-[acyl-carrier protein] <=> 3-Oxooctanoyl-[acp] + CO2 + Acyl-carrier protein (R04957, EC 2.3.1.179). Catalysed by 3-oxoacyl-[acyl-carrier-protein] synthase II: fabF.
- trans-Oct-2-enoyl-[acp] <=> Octanoyl-[acp]. Octanoyl-[acp] + NAD+ <=> trans-Oct-2-enoyl-[acp] + NADH + H+ (R04958, EC 1.3.1.9). Catalysed by enoyl-[acyl-carrier protein] reductase I: fabI_1.
- trans-Oct-2-enoyl-[acp] <=> Octanoyl-[acp]. Octanoyl-[acp] + NADP+ <=> trans-Oct-2-enoyl-[acp] + NADPH + H+ (R04959, EC 1.3.1.10). Catalysed by enoyl-[acyl-carrier protein] reductase I: fabI_1.
- Octanoyl-[acp] + Malonyl-[acyl-carrier protein] <=> 3-Oxodecanoyl-[acp]. Octanoyl-[acp] + Malonyl-[acyl-carrier protein] <=> 3-Oxodecanoyl-[acp] + CO2 + Acyl-carrier protein (R04960, EC 2.3.1.179). Catalysed by 3-oxoacyl-[acyl-carrier-protein] synthase II: fabF.
- trans-Dec-2-enoyl-[acp] <=> Decanoyl-[acp]. Decanoyl-[acp] + NAD+ <=> trans-Dec-2-enoyl-[acp] + NADH + H+ (R04961, EC 1.3.1.9). Catalysed by enoyl-[acyl-carrier protein] reductase I: fabI_1.
- trans-Dec-2-enoyl-[acp] <=> Decanoyl-[acp]. Decanoyl-[acp] + NADP+ <=> trans-Dec-2-enoyl-[acp] + NADPH + H+ (R04962, EC 1.3.1.10). Catalysed by enoyl-[acyl-carrier protein] reductase I: fabI_1.
- Decanoyl-[acp] + Malonyl-[acyl-carrier protein] <=> 3-Oxododecanoyl-[acp]. Decanoyl-[acp] + Malonyl-[acyl-carrier protein] <=> 3-Oxododecanoyl-[acp] + CO2 + Acyl-carrier protein (R04963, EC 2.3.1.179). Catalysed by 3-oxoacyl-[acyl-carrier-protein] synthase II: fabF.
- trans-Dodec-2-enoyl-[acp] <=> Dodecanoyl-[acyl-carrier protein]. Dodecanoyl-[acyl-carrier protein] + NAD+ <=> trans-Dodec-2-enoyl-[acp] + NADH + H+ (R04724, EC 1.3.1.9). Catalysed by enoyl-[acyl-carrier protein] reductase I: fabI_1.
- trans-Dodec-2-enoyl-[acp] <=> Dodecanoyl-[acyl-carrier protein]. Dodecanoyl-[acyl-carrier protein] + NADP+ <=> trans-Dodec-2-enoyl-[acp] + NADPH + H+ (R04725, EC 1.3.1.10). Catalysed by enoyl-[acyl-carrier protein] reductase I: fabI_1.
- Dodecanoyl-[acyl-carrier protein] + Malonyl-[acyl-carrier protein] <=> 3-Oxotetradecanoyl-[acp]. Dodecanoyl-[acyl-carrier protein] + Malonyl-[acyl-carrier protein] <=> 3-Oxotetradecanoyl-[acp] + CO2 + Acyl-carrier protein (R04726, EC 2.3.1.179). Catalysed by 3-oxoacyl-[acyl-carrier-protein] synthase II: fabF.
- trans-Tetradec-2-enoyl-[acp] <=> Tetradecanoyl-[acp]. Tetradecanoyl-[acp] + NAD+ <=> trans-Tetradec-2-enoyl-[acp] + NADH + H+ (R04966, EC 1.3.1.9). Catalysed by enoyl-[acyl-carrier protein] reductase I: fabI_1.
- trans-Tetradec-2-enoyl-[acp] <=> Tetradecanoyl-[acp]. Tetradecanoyl-[acp] + NADP+ <=> trans-Tetradec-2-enoyl-[acp] + NADPH + H+ (R04967, EC 1.3.1.10). Catalysed by enoyl-[acyl-carrier protein] reductase I: fabI_1.
- Tetradecanoyl-[acp] + Malonyl-[acyl-carrier protein] <=> 3-Oxohexadecanoyl-[acp]. Tetradecanoyl-[acp] + Malonyl-[acyl-carrier protein] <=> 3-Oxohexadecanoyl-[acp] + CO2 + Acyl-carrier protein (R04968, EC 2.3.1.179). Catalysed by 3-oxoacyl-[acyl-carrier-protein] synthase II: fabF.
- trans-Hexadec-2-enoyl-[acp] <=> Hexadecanoyl-[acp]. Hexadecanoyl-[acp] + NAD+ <=> trans-Hexadec-2-enoyl-[acp] + NADH + H+ (R04969, EC 1.3.1.9). Catalysed by enoyl-[acyl-carrier protein] reductase I: fabI_1.
- trans-Hexadec-2-enoyl-[acp] <=> Hexadecanoyl-[acp]. Hexadecanoyl-[acp] + NADP+ <=> trans-Hexadec-2-enoyl-[acp] + NADPH + H+ (R04970, EC 1.3.1.10). Catalysed by enoyl-[acyl-carrier protein] reductase I: fabI_1.
- Acetyl-CoA <=> Malonyl-CoA. ATP + Acetyl-CoA + HCO3- <=> ADP + Orthophosphate + Malonyl-CoA (R00742, EC 6.4.1.2). Catalysed by acetyl-CoA carboxylase, biotin carboxylase subunit: accC (THUN1379_15240); acetyl-CoA carboxylase carboxyl transferase subunit beta: accD (THUN1379_01010).
- Acetaldehyde <=> Acetyl-CoA. Acetaldehyde + CoA + NAD+ <=> Acetyl-CoA + NADH + H+ (R00228, EC 1.2.1.10). Catalysed by acetaldehyde dehydrogenase / alcohol dehydrogenase: adhE (THUN1379_30520).
- 2-Oxoglutarate <=> L-Glutamate. L-Glutamate + NADP+ + H2O <=> 2-Oxoglutarate + Ammonia + NADPH + H+ (R00248, EC 1.4.1.13). Catalysed by glutamate synthase (NADPH) large chain: gltB (THUN1379_27750).
- D-Ribose 5-phosphate <=> D-Ribulose 5-phosphate (R01056, EC 5.3.1.6). Catalysed by ribose 5-phosphate isomerase A: rpiA (THUN1379_32440).
- 6-(Hydroxymethyl)-7,8-dihydropterin <=> Dihydropteroate. 6-(Hydroxymethyl)-7,8-dihydropterin + 4-Aminobenzoate <=> Dihydropteroate + H2O (R03066, EC 2.5.1.15). Catalysed by dihydropteroate synthase: folP (THUN1379_28580).
- 6-Hydroxymethyl-7,8-dihydropterin diphosphate <=> Dihydropteroate. 6-Hydroxymethyl-7,8-dihydropterin diphosphate + 4-Aminobenzoate <=> Diphosphate + Dihydropteroate (R03067, EC 2.5.1.15). Catalysed by dihydropteroate synthase: folP.
- Cobalt-precorrin 5B <=> Cobalt-precorrin 6. Cobalt-precorrin 5B + S-Adenosyl-L-methionine <=> Cobalt-precorrin 6 + S-Adenosyl-L-homocysteine (R07773, EC 2.1.1.195). Catalysed by cobalt-precorrin-5B (C1)-methyltransferase: cbiD (THUN1379_04660).
- Pyruvate <=> (S)-2-Acetolactate. (S)-2-Acetolactate + CO2 <=> 2 Pyruvate (R00226, EC 2.2.1.6). Catalysed by acetolactate synthase I/III small subunit: ilvN (THUN1379_23820).
- 2-Oxobutanoate <=> (S)-2-Aceto-2-hydroxybutanoate. Pyruvate + 2-Oxobutanoate <=> (S)-2-Aceto-2-hydroxybutanoate + CO2 (R08648, EC 2.2.1.6). Catalysed by acetolactate synthase I/III small subunit: ilvN.
- Phosphoenolpyruvate <=> Pyruvate. ATP + Pyruvate <=> ADP + Phosphoenolpyruvate (R00200, EC 2.7.1.40). Catalysed by pyruvate kinase: pyk (THUN1379_19670).
- L-Histidinol <=> L-Histidinal. L-Histidinol + NAD+ <=> L-Histidinal + NADH + H+ (R03012, EC 1.1.1.23). Catalysed by histidinol dehydrogenase: hisD (THUN1379_24000).
- L-Histidinal <=> L-Histidine. L-Histidinal + H2O + NAD+ <=> L-Histidine + NADH + H+ (R01163, EC 1.1.1.23). Catalysed by histidinol dehydrogenase: hisD.
- L-Glutamate <=> L-Glutamyl-tRNA(Glu). tRNA(Glu) + L-Glutamate + ATP <=> L-Glutamyl-tRNA(Glu) + Diphosphate + AMP (R05578, EC 6.1.1.17). Catalysed by glutamyl-tRNA synthetase: gltX (THUN1379_11960).
- L-Glutamyl-tRNA(Glu) <=> (S)-4-Amino-5-oxopentanoate. L-Glutamyl-tRNA(Glu) + NADPH + H+ <=> (S)-4-Amino-5-oxopentanoate + tRNA(Glu) + NADP+ (R04109, EC 1.2.1.70). Catalysed by glutamyl-tRNA reductase: hemA (THUN1379_22290).
- 5-Aminolevulinate <=> Porphobilinogen. 2 5-Aminolevulinate <=> Porphobilinogen + 2 H2O (R00036, EC 4.2.1.24). Catalysed by porphobilinogen synthase: hemB (THUN1379_14710).
- Malonyl-[acp] methyl ester <=> 3-Ketoglutaryl-[acp] methyl ester. Malonyl-[acp] methyl ester + Malonyl-[acyl-carrier protein] <=> 3-Ketoglutaryl-[acp] methyl ester + CO2 + Acyl-carrier protein (R10115, EC 2.3.1.179). Catalysed by 3-oxoacyl-[acyl-carrier-protein] synthase II: fabF.
- Enoylglutaryl-[acp] methyl ester <=> Glutaryl-[acp] methyl ester. Enoylglutaryl-[acp] methyl ester + NADPH + H+ <=> Glutaryl-[acp] methyl ester + NADP+ (R10118, EC 1.3.1.10). Catalysed by enoyl-[acyl-carrier protein] reductase I: fabI_1.
- Glutaryl-[acp] methyl ester <=> 3-Ketopimeloyl-[acp] methyl ester. Glutaryl-[acp] methyl ester + Malonyl-[acyl-carrier protein] <=> 3-Ketopimeloyl-[acp] methyl ester + CO2 + Acyl-carrier protein (R10119, EC 2.3.1.179). Catalysed by 3-oxoacyl-[acyl-carrier-protein] synthase II: fabF.
- Enoylpimeloyl-[acp] methyl ester <=> Pimeloyl-[acyl-carrier protein] methyl ester. Enoylpimeloyl-[acp] methyl ester + NADPH + H+ <=> Pimeloyl-[acyl-carrier protein] methyl ester + NADP+ (R10122, EC 1.3.1.10). Catalysed by enoyl-[acyl-carrier protein] reductase I: fabI_1.
- GTP <=> 2,5-Diamino-6-(5-phospho-D-ribosylamino)pyrimidin-4(3H)-one. GTP + 4 H2O <=> Formate + 2,5-Diamino-6-(5-phospho-D-ribosylamino)pyrimidin-4(3H)-one + 2 Orthophosphate (R00425, EC 3.5.4.25). Catalysed by 3,4-dihydroxy 2-butanone 4-phosphate synthase / GTP cyclohydrolase II: ribBA (THUN1379_05510).
- D-Ribulose 5-phosphate <=> L-3,4-Dihydroxybutan-2-one 4-phosphate. D-Ribulose 5-phosphate <=> L-3,4-Dihydroxybutan-2-one 4-phosphate + Formate (R07281, EC 4.1.99.12). Catalysed by 3,4-dihydroxy 2-butanone 4-phosphate synthase / GTP cyclohydrolase II: ribBA.
- Thiamin monophosphate <=> Thiamin diphosphate. ATP + Thiamin monophosphate <=> ADP + Thiamin diphosphate (R00617, EC 2.7.4.16). Catalysed by thiamine-monophosphate kinase: thiL (THUN1379_05540).
- (2S,4S)-4-Hydroxy-2,3,4,5-tetrahydrodipicolinate <=> 2,3,4,5-Tetrahydrodipicolinate. 2,3,4,5-Tetrahydrodipicolinate + NAD+ + H2O <=> (2S,4S)-4-Hydroxy-2,3,4,5-tetrahydrodipicolinate + NADH + H+ (R04198, EC 1.17.1.8). Catalysed by 4-hydroxy-tetrahydrodipicolinate reductase: dapB (THUN1379_01260).
- (2S,4S)-4-Hydroxy-2,3,4,5-tetrahydrodipicolinate <=> 2,3,4,5-Tetrahydrodipicolinate. 2,3,4,5-Tetrahydrodipicolinate + NADP+ + H2O <=> (2S,4S)-4-Hydroxy-2,3,4,5-tetrahydrodipicolinate + NADPH + H+ (R04199, EC 1.17.1.8). Catalysed by 4-hydroxy-tetrahydrodipicolinate reductase: dapB.
- 2,3,4,5-Tetrahydrodipicolinate <=> N-Succinyl-2-L-amino-6-oxoheptanedioate. Succinyl-CoA + 2,3,4,5-Tetrahydrodipicolinate + H2O <=> CoA + N-Succinyl-2-L-amino-6-oxoheptanedioate (R04365, EC 2.3.1.117). Catalysed by 2,3,4,5-tetrahydropyridine-2,6-dicarboxylate N-succinyltransferase: dapD (THUN1379_23140).
